Staphylococcus_aureus_subsp._aureus_NCTC_8325_SEED_model (yw595/SEED): Purine conversions
Organism: Staphylococcus aureus subsp. aureus NCTC 8325
30 reactions and 18 genes.

1. Deoxyinosine:orthophosphate ribosyltransferase, EC 2.4.2.4
   Phosphate + H+ + Deoxyinosine ⇌ HYXN + deoxyribose-1-phosphate  (cytosol)
   Genes: (peg.112) or (peg.2249)

2. Inosine ribohydrolase, EC 3.2.2.1
   H2O + Inosine ⇌ D-Ribose + HYXN  (cytosol)
   Genes: peg.220

3. Adenosine ribohydrolase, EC 3.2.2.1
   H2O + Adenosine ⇌ D-Ribose + Adenine  (cytosol)
   Genes: peg.220

4. Guanosine ribohydrolase, EC 3.2.2.1
   H2O + Guanosine ⇌ D-Ribose + Guanine  (cytosol)
   Genes: peg.220

5. Xanthosine ribohydrolase, EC 3.2.2.1
   H2O + Xanthosine ⇌ D-Ribose + XAN  (cytosol)
   Genes: peg.220

6. Xanthosine:orthophosphate ribosyltransferase, EC 2.4.2.-, 2.4.2.1
   Phosphate + H+ + Xanthosine ⇌ XAN + Ribose 1-phosphate  (cytosol)
   Genes: (peg.112) or (peg.2249)

7. XMP:pyrophosphate phosphoribosyltransferase, EC 2.4.2.8
   PRPP + XAN → PPi + XMP  (cytosol)
   Genes: (peg.382) or (peg.98)

8. Xanthosine-5'-phosphate:L-glutamine amido-ligase (AMP-forming), EC 6.3.5.2
   H2O + ATP + L-Glutamine + XMP → PPi + AMP + L-Glutamate + H+ + GMP  (cytosol)
   Genes: peg.101

9. NADH:guanosine-5'-phosphate oxidoreductase(deaminating), EC 1.7.1.7
   NADPH + 2 H+ + GMP → NADP + NH3 + IMP  (cytosol)
   Genes: peg.1271

10. IMP:NAD+ oxidoreductase, EC 1.1.1.205
   H2O + NAD + IMP ⇌ NADH + H+ + XMP  (cytosol)
   Genes: peg.100

11. Xanthosine 5'-phosphate phosphohydrolase, EC 3.1.3.5
   H2O + XMP → Phosphate + H+ + Xanthosine  (cytosol)
   Genes: (peg.56) or (peg.827)

12. IMP:L-aspartate ligase (GDP-forming), EC 6.3.4.4
   GTP + L-Aspartate + IMP → Phosphate + GDP + 2 H+ + Adenylosuccinate  (cytosol)
   Genes: peg.50

13. N6-(1,2-Dicarboxyethyl)AMP AMP-lyase, EC 4.3.2.2
   Adenylosuccinate ⇌ AMP + Fumarate  (cytosol)
   Genes: peg.2009

14. Inosine 5'-monophosphate phosphohydrolase, EC 3.1.3.5
   H2O + IMP → Phosphate + H+ + Inosine  (cytosol)
   Genes: (peg.56) or (peg.827)

15. inosine:orthophosphate ribosyltransferase, EC 2.4.2.15
   Phosphate + H+ + Inosine ⇌ HYXN + Ribose 1-phosphate  (cytosol)
   Genes: (peg.112) or (peg.2249)

16. IMP:pyrophosphate phosphoribosyltransferase, EC 2.4.2.8
   PRPP + HYXN → PPi + IMP  (cytosol)
   Genes: peg.382

17. Adenosine:orthophosphate ribosyltransferase, EC 2.4.2.1
   Phosphate + H+ + Adenosine ⇌ Adenine + Ribose 1-phosphate  (cytosol)
   Genes: (peg.112) or (peg.2249)

18. AMP:pyrophosphate phosphoribosyltransferase, EC 2.4.2.8
   PRPP + Adenine → PPi + AMP  (cytosol)
   Genes: peg.1755

19. guanosine:orthophosphate ribosyltransferase, EC 2.4.2.15
   Phosphate + H+ + Guanosine ⇌ Guanine + Ribose 1-phosphate  (cytosol)
   Genes: (peg.112) or (peg.2249)

20. GMP:pyrophosphate phosphoribosyltransferase, EC 2.4.2.7
   PRPP + Guanine → PPi + GMP  (cytosol)
   Genes: peg.382

21. Guanosine 5'-monophosphate phosphohydrolase, EC 3.1.3.5
   H2O + GMP → Phosphate + H+ + Guanosine  (cytosol)
   Genes: (peg.56) or (peg.827)

22. ATP:AMP phosphotransferase, EC 2.7.4.3
   ATP + AMP ⇌ 2 ADP  (cytosol)
   Genes: peg.2350

23. dGTP triphosphohydrolase, EC 3.1.5.1
   H2O + dGTP ⇌ H+ + Deoxyguanosine + Triphosphate  (cytosol)
   Genes: peg.584

24. ATP:deoxyguanosine 5'-phosphotransferase, EC 2.7.1.113
   ATP + Deoxyguanosine ⇌ ADP + dGMP  (cytosol)
   Genes: peg.524 and peg.525

25. 2'-Deoxyguanosine 5'-monophosphate phosphohydrolase, EC 3.1.3.5
   H2O + dGMP → Phosphate + H+ + Deoxyguanosine  (cytosol)
   Genes: (peg.56) or (peg.827)

26. Adenosine 5'-monophosphate phosphohydrolase, EC 3.1.3.5
   H2O + AMP → Phosphate + H+ + Adenosine  (cytosol)
   Genes: (peg.56) or (peg.827)

27. ATP:nucleoside-diphosphate phosphatransferase, EC 2.7.4.6
   ATP + GDP ⇌ ADP + GTP  (cytosol)
   Genes: peg.1395

28. ATP:deoxyadenosine 5'-phosphotransferase, EC 2.7.1.76
   ATP + Deoxyadenosine ⇌ ADP + dAMP  (cytosol)
   Genes: peg.524 and peg.525

29. ATP:AMP phosphotransferase, EC 2.7.4.3
   ATP + dAMP ⇌ ADP + dADP  (cytosol)
   Genes: peg.2350

30. 2'-Deoxyadenosine 5'-monophosphate phosphohydrolase, EC 3.1.3.5
   H2O + dAMP → Phosphate + H+ + Deoxyadenosine  (cytosol)
   Genes: (peg.56) or (peg.827)

Genes: peg.220, peg.112, peg.2249, peg.524, peg.525, peg.101, peg.2009, peg.100, peg.1271, peg.2350, peg.382, peg.1755, peg.50, peg.56, peg.827, peg.584, peg.98, peg.1395